KBase model GCF_001028645.1: Galactose metabolism
Organism: Staphylococcus capitis subsp. capitis
4 reactions and 7 genes.
The model file names no subsystems; reactions are grouped by the subsystem or pathway that their identifiers have in BiGG, VMH, KEGG or MetaCyc, so a group may be only a fragment of its pathway.

reaction | equation | compartment | EC | gene rule | PMID
Lactose 6-phosphate 6-phosphogalactohydrolase | H2O + Lactose-6-phosphate => beta-D-Glucose + 6-Phospho-D-galactose | cytosol | 3.2.1.85 | ayp1020_RS06780 | -
D-Galactose 6-phosphate ketol-isomerase | 6-Phospho-D-galactose <=> D-Tagatose 6-phosphate | cytosol | 5.3.1.26 | ayp1020_RS06810 or ayp1020_RS06805 | -
ATP:D-tagatose-6-phosphate 1-phosphotransferase | ATP + D-Tagatose 6-phosphate <=> ADP + H+ + D-Tagatose 1,6-biphosphate | cytosol | 2.7.1.11, 2.7.1.144, 2.7.1.56 | (ayp1020_RS06800 and ayp1020_RS00330) or ayp1020_RS04790 | -
D-tagatose 1,6-bisphosphate D-glyceraldehyde-3-phosphate-lyase (glycerone-phosphate-forming) | D-Tagatose 1,6-biphosphate <=> Glycerone-phosphate + Glyceraldehyde3-phosphate | cytosol | 4.1.2.40 | ayp1020_RS06795 | -

Genes: ayp1020_RS06800, ayp1020_RS00330, ayp1020_RS04790, ayp1020_RS06795, ayp1020_RS06810, ayp1020_RS06805, ayp1020_RS06780